SRR9220337.asm1 (Gibbons-Lab/2021_microbiome_course_data): Nucleotide Salvage Pathway
Organism: an organism or community that the file does not name
151 reactions and 127 genes.
The model file names no subsystems; reactions are grouped by the subsystem or pathway that their identifiers have in BiGG, VMH, KEGG or MetaCyc, so a group may be only a fragment of its pathway.

1. 2',3'-cyclic-nucleotide phosphodiesterase (UMP) (periplasm), EC 3.1.4.16
   2',3'-Cyclic UMP + H2O -> 3 UMP + H+  (periplasm)
   Genes: k141_558_85

2. 3'-nucleotidase (UMP) (periplasm), EC 3.1.3.6
   3 UMP + H2O -> Phosphate + Uridine  (periplasm)
   Genes: k141_558_85 or k141_578_11

3. 2',3'-cyclic-nucleotide phosphodiesterase (CMP) (periplasm), EC 3.1.4.16
   2',3'-Cyclic CMP + H2O -> 3 CMP + H+  (periplasm)
   Genes: k141_558_85

4. 3'-nucleotidase (CMP) (periplasm), EC 3.1.3.6
   3 CMP + H2O -> Cytidine + Phosphate  (periplasm)
   Genes: k141_518_81 or k141_558_85 or k141_578_11

5. 2',3'-cyclic-nucleotide phosphodiesterase (AMP) (periplasm), EC 3.1.4.16
   2',3'-Cyclic AMP + H2O -> 3 AMP + H+  (periplasm)
   Genes: k141_558_85

6. 3'-nucleotidase (AMP) (periplasm), EC 3.1.3.6
   3 AMP + H2O -> Adenosine + Phosphate  (periplasm)
   Genes: k141_518_81 or k141_558_85 or k141_578_11

7. 2',3'-cyclic-nucleotide phosphodiesterase (GMP) (periplasm), EC 3.1.4.16
   2',3'-Cyclic GMP + H2O -> Guanosine 3 phosphate + H+  (periplasm)
   Genes: k141_558_85

8. 3'-nucleotidase (GMP) (periplasm), EC 3.1.3.6
   Guanosine 3 phosphate + H2O -> Guanosine + Phosphate  (periplasm)
   Genes: k141_558_85 or k141_578_11

9. Adenylate kinase, EC 2.7.4.3
   AMP + ATP <-> 2 ADP  (cytosol)
   Genes: k141_578_102

10. Adentylate kinase (GTP), EC 2.7.4.10, 2.7.4.4
   AMP + GTP <-> ADP + GDP  (cytosol)
   Genes: k141_578_102

11. Adenylate cyclase, EC 4.6.1.1
   ATP -> CAMP + Diphosphate  (cytosol)
   Genes: k141_285_51 or k141_647_47

12. 3',5'-cyclic-nucleotide phosphodiesterase, EC 3.1.4.17, 3.1.4.53
   CAMP + H2O -> AMP + H+  (cytosol)
   Genes: k141_237_41 or k141_338_115 or k141_699_31

13. ADPribose diphosphatase, EC 3.6.1.13
   ADPribose + H2O -> AMP + 2 H+ + Alpha-D-Ribose 5-phosphate  (cytosol)
   Genes: k141_219_24 or k141_237_43 or k141_624_81

14. AMP nucleosidase, EC 3.2.2.4
   AMP + H2O -> Adenine + Alpha-D-Ribose 5-phosphate  (cytosol)
   Genes: k141_653_11

15. Adenine deaminase, EC 3.5.4.2
   Adenine + H2O + H+ -> Hypoxanthine + Ammonium  (cytosol)
   Genes: k141_285_55

16. Hypoxanthine dehydrogenase, EC 1.17.1.4
   H2O + Hypoxanthine + NAD+ -> H+ + NADH + Xanthine  (cytosol)
   Genes: k141_687_12 or k141_687_18 or k141_687_3 or k141_687_4 or k141_687_5 or (k141_687_17 and k141_687_5) or (k141_687_3 and k141_687_4) or (k141_687_3 and k141_687_5) or (k141_687_3 and k141_687_4 and k141_687_5)

17. Purine-nucleoside phosphorylase (Xanthosine), EC 2.4.2.-, 2.4.2.1
   Phosphate + Xanthosine <-> Alpha-D-Ribose 1-phosphate + Xanthine  (cytosol)
   Genes: k141_265_2 or k141_688_32

18. Purine-nucleoside phosphorylase (Adenosine), EC 2.4.2.1
   Adenosine + Phosphate <-> Adenine + Alpha-D-Ribose 1-phosphate  (cytosol)
   Genes: k141_265_2 or k141_688_32

19. Adenine phosphoribosyltransferase, EC 2.4.2.7, 2.4.2.8
   Adenine + 5-Phospho-alpha-D-ribose 1-diphosphate -> AMP + Diphosphate  (cytosol)
   Genes: k141_578_97 or k141_624_105

20. Purine-nucleoside phosphorylase (Deoxyadenosine), EC 2.4.2.1
   Deoxyadenosine + Phosphate <-> 2-Deoxy-D-ribose 1-phosphate + Adenine  (cytosol)
   Genes: k141_265_2 or k141_688_32

21. Deoxyuridine phosphorylase, EC 2.4.2.1, 2.4.2.2, 2.4.2.3, 2.4.2.4
   Deoxyuridine + Phosphate <-> 2-Deoxy-D-ribose 1-phosphate + Uracil  (cytosol)
   Genes: k141_265_2 or k141_647_18 or k141_688_32 or k141_688_34

22. Purine-nucleoside phosphorylase (Deoxyguanosine), EC 2.4.2.1, 2.4.2.4
   Deoxyguanosine + Phosphate <-> 2-Deoxy-D-ribose 1-phosphate + Guanine  (cytosol)
   Genes: k141_265_2 or k141_688_32

23. Purine-nucleoside phosphorylase (Deoxyinosine), EC 2.4.2.1, 2.4.2.4
   Deoxyinosine + Phosphate <-> 2-Deoxy-D-ribose 1-phosphate + Hypoxanthine  (cytosol)
   Genes: k141_265_2 or k141_688_32

24. Thymidine phosphorylase, EC 2.4.2.2, 2.4.2.4
   Phosphate + Thymidine <-> 2-Deoxy-D-ribose 1-phosphate + Thymine  (cytosol)
   Genes: k141_265_2 or k141_688_34

25. Hypoxanthine phosphoribosyltransferase (Hypoxanthine), EC 2.4.2.8
   Hypoxanthine + 5-Phospho-alpha-D-ribose 1-diphosphate -> IMP + Diphosphate  (cytosol)
   Genes: k141_624_105 or k141_663_12

26. 5'-nucleotidase (IMP), EC 3.1.3.5, 3.1.3.99
   H2O + IMP -> Inosine + Phosphate  (cytosol)
   Genes: k141_293_45 or k141_32_2 or k141_518_81 or k141_578_108

27. Inosine hydrolase, EC 3.2.2.1, 3.2.2.2, 3.2.2.8
   H2O + Inosine -> Hypoxanthine + D-Ribose  (cytosol)
   Genes: k141_524_52 or k141_624_15 or k141_680_2

28. Purine-nucleoside phosphorylase (Inosine), EC 2.4.2.1, 2.4.2.15
   Inosine + Phosphate <-> Hypoxanthine + Alpha-D-Ribose 1-phosphate  (cytosol)
   Genes: k141_265_2 or k141_688_32

29. Purine-nucleoside phosphorylase (Guanosine), EC 2.4.2.1, 2.4.2.15
   Guanosine + Phosphate <-> Guanine + Alpha-D-Ribose 1-phosphate  (cytosol)
   Genes: k141_265_2 or k141_688_32

30. Guanine deaminase, EC 3.5.4.3
   Guanine + H2O + H+ -> Ammonium + Xanthine  (cytosol)
   Genes: k141_232_29 or k141_687_20

31. Xanthine dehydrogenase, EC 1.17.1.4
   H2O + NAD+ + Xanthine -> H+ + NADH + Urate  (cytosol)
   Genes: k141_687_12 or k141_687_18 or k141_687_4 or k141_687_5 or (k141_687_17 and k141_687_5) or (k141_687_3 and k141_687_4) or (k141_687_3 and k141_687_5) or (k141_687_3 and k141_687_4 and k141_687_5)

32. Xanthine phosphoribosyltransferase, EC 2.4.2.22, 2.4.2.8
   5-Phospho-alpha-D-ribose 1-diphosphate + Xanthine -> Diphosphate + Xanthosine 5'-phosphate  (cytosol)
   Genes: k141_624_105 or k141_663_12

33. 5'-nucleotidase (XMP), EC 3.1.3.5
   H2O + Xanthosine 5'-phosphate -> Phosphate + Xanthosine  (cytosol)
   Genes: k141_32_2 or k141_518_81 or k141_558_85 or k141_578_108

34. Xanthosine hydrolase, EC 3.2.2.1
   H2O + Xanthosine -> D-Ribose + Xanthine  (cytosol)
   Genes: k141_524_52 or k141_624_15 or k141_680_2

35. Guanine phosphoribosyltransferase, EC 2.4.2.22, 2.4.2.7, 2.4.2.8
   Guanine + 5-Phospho-alpha-D-ribose 1-diphosphate -> GMP + Diphosphate  (cytosol)
   Genes: k141_578_97 or k141_624_105 or k141_663_12

36. Guanylate kinase (GMP:ATP), EC 2.7.4.8
   ATP + GMP <-> ADP + GDP  (cytosol)
   Genes: k141_285_73

37. 5'-nucleotidase (GMP), EC 3.1.3.5
   GMP + H2O -> Guanosine + Phosphate  (cytosol)
   Genes: k141_283_3 or k141_293_45 or k141_32_2 or k141_518_81 or k141_558_85 or k141_578_108 or k141_680_16

38. Guanosine kinase, EC 2.7.1.73
   ATP + Guanosine -> ADP + GMP + H+  (cytosol)
   Genes: k141_578_105

39. Pyrimidine-nucleoside phosphorylase (uracil), EC 2.4.2.2, 2.4.2.3
   Phosphate + Uridine <-> Alpha-D-Ribose 1-phosphate + Uracil  (cytosol)
   Genes: k141_647_18 or k141_688_34

40. Dihydrouracil dehydrogenase (NAD), EC 1.3.1.1
   5,6-dihydrouracil + NAD+ <-> H+ + NADH + Uracil  (cytosol)
   Genes: k141_524_36 or k141_524_37 or (k141_524_36 and k141_524_37)

41. Pyrimidine oxygenase
   H+ + NADH + O2 + Uracil -> NAD+ + Ureidoacrylate peracid  (cytosol)
   Genes: k141_16_70 or (k141_16_70 and k141_16_75)

42. Peroxyureidoacrylate hydrolase, EC 3.5.1.110
   H2O + Ureidoacrylate peracid -> Carbamate + H+ + Peroxyaminoacrylate  (cytosol)
   Genes: k141_16_74

43. Carbamate deaminase, EC 3.5.1.110, 4.2.1.104
   Carbamate + 2 H+ -> CO2 + Ammonium  (cytosol)
   Genes: none (spontaneous)

44. Peroxyaminoacrylate reductase
   NADH + Peroxyaminoacrylate -> 3-Aminoacrylate + H2O + NAD+  (cytosol)
   Genes: k141_16_73

45. 3-aminoacrylate hydrolase, EC 3.5.1.-
   3-Aminoacrylate + H2O + H+ -> Malonate semialdehyde + Ammonium  (cytosol)
   Genes: k141_16_72

46. Uracil phosphoribosyltransferase, EC 2.4.2.9
   5-Phospho-alpha-D-ribose 1-diphosphate + Uracil -> Diphosphate + UMP  (cytosol)
   Genes: k141_232_91

47. 5'-nucleotidase (UMP), EC 3.1.3.5
   H2O + UMP -> Phosphate + Uridine  (cytosol)
   Genes: k141_32_2 or k141_518_81 or k141_558_85 or k141_578_108 or k141_680_16 or k141_688_43

48. Uridine kinase  ATPUridine, EC 2.7.1.213, 2.7.1.48
   ATP + Uridine -> ADP + H+ + UMP  (cytosol)
   Genes: k141_780_27

49. UMP kinase, EC 2.7.4.14, 2.7.4.22, 2.7.4.4
   ATP + UMP <-> ADP + UDP  (cytosol)
   Genes: k141_624_113 or k141_624_150 or k141_655_110 or (k141_624_150 and k141_655_110)

50. Uridine kinase (GTP:Uridine), EC 2.7.1.48
   GTP + Uridine -> GDP + H+ + UMP  (cytosol)
   Genes: k141_780_27

51. Insosine kinase, EC 2.7.1.73
   ATP + Inosine -> ADP + H+ + IMP  (cytosol)
   Genes: k141_578_105

52. Ap4A synthetase, EC 2.7.7
   2 ATP + H+ -> P1,P4-Bis(5'-adenosyl) tetraphosphate + Diphosphate  (cytosol)
   Genes: k141_687_27 or k141_815_4

53. Ap4A hydrolase, EC 3.6.1.41
   P1,P4-Bis(5'-adenosyl) tetraphosphate + H2O -> 2 ADP + 2 H+  (cytosol)
   Genes: k141_624_34

54. ATP amine hydrolysis (spontaneous), EC 3.5.4.17, 3.5.4.18
   ATP + H2O + H+ -> ITP + Ammonium  (cytosol)
   Genes: none (spontaneous)

55. Adentylate kinase (ITP)
   AMP + ITP <-> ADP + IDP  (cytosol)
   Genes: k141_578_102

56. Nucleoside-triphosphatase (ITP), EC 3.6.1.5
   H2O + ITP -> H+ + IDP + Phosphate  (cytosol)
   Genes: k141_558_29 or k141_688_22

57. Nucleoside triphosphate pyrophosphorylase (itp), EC 3.6.1.-, 3.6.1.8, 3.6.1.9
   H2O + ITP -> H+ + IMP + Diphosphate  (cytosol)
   Genes: k141_551_20 or k141_630_14

58. Cytosine deaminase, EC 3.5.4.1
   Cytosine + H2O + H+ -> Ammonium + Uracil  (cytosol)
   Genes: k141_232_29 or k141_678_18

59. Cytidylate kinase (CMP), EC 2.7.4.14, 2.7.4.25
   ATP + CMP <-> ADP + CDP  (cytosol)
   Genes: k141_624_113 or k141_655_110

60. CDP phosphohydrolase, EC 3.6.1.5, 3.6.1.6
   CDP + H2O -> CMP + H+ + Phosphate  (cytosol)
   Genes: k141_285_124

61. Nucleoside-diphosphate kinase (ATP:CDP), EC 2.7.4.6
   ATP + CDP <-> ADP + CTP  (cytosol)
   Genes: k141_232_70 or k141_578_102 or k141_650_2

62. Nucleoside-triphosphatase (CTP), EC 3.6.1.15, 3.6.1.5
   CTP + H2O -> CDP + H+ + Phosphate  (cytosol)
   Genes: k141_285_98 or k141_558_29

63. Pyruvate kinase(4), EC 2.7.1.40
   CDP + H+ + Phosphoenolpyruvate -> CTP + Pyruvate  (cytosol)
   Genes: k141_113_53 or k141_650_2

64. Nucleoside triphosphate pyrophosphorylase (ctp), EC 3.6.1.65, 3.6.1.8, 3.6.1.9
   CTP + H2O -> CMP + H+ + Diphosphate  (cytosol)
   Genes: k141_551_20 or k141_685_64

65. Ribonucleoside triphosphate reductase  CTP, EC 1.17.4.2
   CTP + Reduced thioredoxin -> DCTP + H2O + Oxidized thioredoxin  (cytosol)
   Genes: k141_558_106 or k141_647_69

66. DCTP deaminase, EC 3.5.4.13
   DCTP + H2O + H+ -> DUTP + Ammonium  (cytosol)
   Genes: k141_780_26

67. DUTP diphosphatase, EC 3.6.1.-, 3.6.1.23, 3.6.1.9
   DUTP + H2O -> DUMP + H+ + Diphosphate  (cytosol)
   Genes: k141_285_101 or k141_466_73 or k141_551_20

68. 5'-nucleotidase (dUMP), EC 3.1.3.5, 3.1.3.89
   DUMP + H2O -> Deoxyuridine + Phosphate  (cytosol)
   Genes: k141_283_3 or k141_466_111 or k141_518_81 or k141_558_85 or k141_688_43

69. Deoxyuridine kinase (ATP:Deoxyuridine), EC 2.7.1.145, 2.7.1.21
   ATP + Deoxyuridine -> ADP + DUMP + H+  (cytosol)
   Genes: k141_338_66

70. Thymidylate synthase, EC 2.1.1.45
   DUMP + 5,10-Methylenetetrahydrofolate -> 7,8-Dihydrofolate + DTMP  (cytosol)
   Genes: k141_551_63

71. DTMP kinase, EC 2.7.4.12, 2.7.4.13, 2.7.4.9
   ATP + DTMP <-> ADP + DTDP  (cytosol)
   Genes: k141_722_38

72. Nucleoside-diphosphate kinase (ATP:dTDP), EC 2.7.4.6
   ATP + DTDP <-> ADP + DTTP  (cytosol)
   Genes: k141_232_70 or k141_578_102

73. Nucleoside triphosphate pyrophosphorylase (dttp), EC 3.6.1.19, 3.6.1.9
   DTTP + H2O -> DTMP + H+ + Diphosphate  (cytosol)
   Genes: k141_289_26 or k141_466_73 or k141_551_20

74. 5'-nucleotidase (dTMP), EC 3.1.3.35, 3.1.3.5, 3.1.3.89
   DTMP + H2O -> Phosphate + Thymidine  (cytosol)
   Genes: k141_283_3 or k141_32_2 or k141_466_111 or k141_518_81 or k141_558_85 or k141_688_43

75. Thymidine kinase (ATP:thymidine), EC 2.7.1.145, 2.7.1.21
   ATP + Thymidine -> ADP + DTMP + H+  (cytosol)
   Genes: k141_338_66

76. RE2954
   DTDP + H+ + Phosphoenolpyruvate -> DTTP + Pyruvate  (cytosol)
   Genes: k141_113_53

77. Uridylate kinase (dUMP), EC 2.7.4.13, 2.7.4.4, 2.7.4.9
   ATP + DUMP <-> ADP + DUDP  (cytosol)
   Genes: k141_624_150 or k141_655_110 or k141_722_38

78. Nucleoside-diphosphate kinase (ATP:dUDP), EC 2.7.4.6
   ATP + DUDP <-> ADP + DUTP  (cytosol)
   Genes: k141_232_70 or k141_578_102

79. Nucleoside-diphosphate kinase (ATP:dCDP), EC 2.7.4.6
   ATP + DCDP <-> ADP + DCTP  (cytosol)
   Genes: k141_232_70 or k141_578_102

80. Nucleoside triphosphate pyrophosphorylase (dctp), EC 3.6.1.12, 3.6.1.65, 3.6.1.9
   DCTP + H2O -> DCMP + H+ + Diphosphate  (cytosol)
   Genes: k141_466_73 or k141_551_20 or k141_685_64

81. Cytidylate kinase (dCMP), EC 2.7.4.13, 2.7.4.14, 2.7.4.25
   ATP + DCMP <-> ADP + DCDP  (cytosol)
   Genes: k141_655_110

82. 5'-nucleotidase (dCMP), EC 3.1.3.5, 3.1.3.89
   DCMP + H2O -> Deoxycytidine + Phosphate  (cytosol)
   Genes: k141_283_3 or k141_32_2 or k141_466_111 or k141_518_81 or k141_558_85

83. Deoxycytidine deaminase, EC 3.5.4.5
   Deoxycytidine + H2O + H+ -> Deoxyuridine + Ammonium  (cytosol)
   Genes: k141_524_33

84. Ribonucleoside-triphosphate reductase (CTP) (flavodoxin)
   CTP + Flavodoxin (reduced) - obsolete -> DCTP + Flavodoxin (oxidized) - obsolete + H2O  (cytosol)
   Genes: (k141_558_106 and k141_680_26) or (k141_558_106 and k141_687_32) or (k141_29_45 and k141_558_105 and k141_558_106 and k141_680_26) or (k141_29_45 and k141_558_105 and k141_558_106 and k141_687_32)

85. Ribonucleoside-diphosphate reductase (CDP), EC 1.17.4.1
   CDP + Reduced thioredoxin -> DCDP + H2O + Oxidized thioredoxin  (cytosol)
   Genes: k141_232_6 or k141_647_69 or (k141_232_6 and k141_466_56) or (k141_466_56 and k141_466_57) or (k141_466_56 and k141_578_120) or (k141_466_56 and k141_647_69) or (k141_518_17 and k141_518_18) or (k141_232_6 and k141_466_56 and k141_466_57) or (k141_466_56 and k141_466_57 and k141_647_69) or (k141_518_16 and k141_518_17 and k141_518_18)

86. Ribonucleoside-diphosphate reductase (CDP) (glutaredoxin)
   CDP + Glutaredoxin (reduced) -> DCDP + Glutaredoxin (oxidized) + H2O  (cytosol)
   Genes: k141_693_77 or (k141_285_128 and k141_518_17 and k141_518_18) or (k141_518_17 and k141_518_18 and k141_655_50) or (k141_518_17 and k141_518_18 and k141_693_77) or (k141_518_17 and k141_518_18 and k141_722_71)

87. Diguanylate cyclase
   2 GTP -> Cyclic diguanosine monophosphate + 2 Diphosphate  (cytosol)
   Genes: k141_16_88 or k141_299_3 or k141_338_115 or k141_416_10 or k141_416_11 or k141_416_18 or k141_562_52 or k141_578_13 or k141_669_24 or k141_669_25 or k141_669_32 or k141_699_32 or k141_780_28 or k141_791_29 or k141_815_32

88. GTP diphosphohydrolase, EC 3.6.1.5
   GTP + 2 H2O -> GMP + 2 H+ + 2 Phosphate  (cytosol)
   Genes: k141_285_71

89. GTP amine hydrolysis (spontaneous)
   GTP + H2O + H+ -> Ammonium + XTP  (cytosol)
   Genes: none (spontaneous)

90. Nucleoside triphosphate pyrophosphorylase (xtp), EC 3.6.1.-, 3.6.1.66
   H2O + XTP -> H+ + Diphosphate + Xanthosine 5'-phosphate  (cytosol)
   Genes: k141_551_20 or k141_630_14

91. Guanylate cyclase, EC 4.6.1.1, 4.6.1.2
   GTP -> 3',5'-Cyclic GMP + Diphosphate  (cytosol)
   Genes: k141_299_3 or k141_338_115 or k141_815_32 or k141_97_18

92. 3',5'-cyclic-nucleotide phosphodiesterase, EC 3.1.4.17, 3.1.4.35
   3',5'-Cyclic GMP + H2O -> GMP + H+  (cytosol)
   Genes: k141_113_95 or k141_338_115 or k141_699_31 or k141_780_28

93. Linear diguanylate phosphodiesterase
   5-Phosphoguanylyl(3->5)guanosine + H2O -> 2 GMP + H+  (cytosol)
   Genes: k141_338_115

94. Nucleoside diphosphatase  GDP, EC 3.6.1.42, 3.6.1.5, 3.6.1.6
   GDP + H2O -> GMP + H+ + Phosphate  (cytosol)
   Genes: k141_285_124 or k141_722_4

95. Nucleoside diphosphatase  UDP, EC 3.1.3.2, 3.6.1.5, 3.6.1.6, 3.6.1.9
   H2O + UDP -> H+ + Phosphate + UMP  (cytosol)
   Genes: k141_285_124

96. Nucleoside-diphosphate kinase (ATP:GDP), EC 2.7.4.6
   ATP + GDP <-> ADP + GTP  (cytosol)
   Genes: k141_232_70 or k141_578_102 or k141_650_2

97. Nucleoside-diphosphate kinase (ATP:UDP), EC 2.7.4.6
   ATP + UDP <-> ADP + UTP  (cytosol)
   Genes: k141_232_70 or k141_578_102

98. Nucleoside triphosphate pyrophosphorylase (utp), EC 3.6.1.8, 3.6.1.9
   H2O + UTP -> H+ + Diphosphate + UMP  (cytosol)
   Genes: k141_289_26 or k141_551_20

99. Ribonucleoside triphosphate reductase  UTP, EC 1.17.4.2
   Reduced thioredoxin + UTP -> DUTP + H2O + Oxidized thioredoxin  (cytosol)
   Genes: k141_558_106 or k141_647_69

100. Ribonucleoside-triphosphate reductase (UTP) (flavodoxin)
   Flavodoxin (reduced) - obsolete + UTP -> DUTP + Flavodoxin (oxidized) - obsolete + H2O  (cytosol)
   Genes: (k141_558_106 and k141_680_26) or (k141_558_106 and k141_687_32) or (k141_29_45 and k141_558_105 and k141_558_106 and k141_680_26) or (k141_29_45 and k141_558_105 and k141_558_106 and k141_687_32)

101. Nicotinate-nucleotide adenylyltransferase, EC 2.7.7.1, 2.7.7.18
   ATP + H+ + Nicotinate D-ribonucleotide <-> Deamino-NAD+ + Diphosphate  (cytosol)
   Genes: k141_473_8

102. 5'-nucleotidase (XMP), EC 3.1.3.5
   H2O + Xanthosine 5'-phosphate -> Phosphate + Xanthosine  (periplasm)
   Genes: k141_417_2 or k141_578_108

103. 5'-nucleotidase (IMP), EC 3.1.3.5, 3.1.3.99
   H2O + IMP -> Inosine + Phosphate  (periplasm)
   Genes: k141_417_2 or k141_578_108

104. 5'-nucleotidase (dIMP) (periplasm)
   DIMP C10H12N4O7P + H2O -> Deoxyinosine + Phosphate  (periplasm)
   Genes: k141_417_2 or k141_578_108

105. 5'-nucleotidase (dUMP), EC 3.1.3.5, 3.1.3.89
   DUMP + H2O -> Deoxyuridine + Phosphate  (periplasm)
   Genes: k141_417_2 or k141_578_108

106. 5'-nucleotidase (UMP), EC 3.1.3.5
   H2O + UMP -> Phosphate + Uridine  (periplasm)
   Genes: k141_417_2 or k141_578_108 or k141_578_11

107. 5'-nucleotidase (dCMP), EC 3.1.3.5, 3.1.3.89
   DCMP + H2O -> Deoxycytidine + Phosphate  (periplasm)
   Genes: k141_417_2 or k141_578_108

108. 5'-nucleotidase (CMP), EC 3.1.3.5, 3.1.3.91
   CMP + H2O -> Cytidine + Phosphate  (cytosol)
   Genes: k141_32_2 or k141_518_81 or k141_558_85 or k141_578_108 or k141_680_16

109. Cytidine deaminase, EC 3.5.4.5
   Cytidine + H2O + H+ -> Ammonium + Uridine  (cytosol)
   Genes: k141_524_33

110. ATP:cytidine 5'-phosphotransferase, EC 2.7.1.213, 2.7.1.48
   ATP + Cytidine -> ADP + CMP + H+  (cytosol)
   Genes: k141_780_27

111. Cytidine kinase (GTP), EC 2.7.1.213, 2.7.1.48
   Cytidine + GTP -> CMP + GDP + H+  (cytosol)
   Genes: k141_780_27

112. 5'-nucleotidase (CMP), EC 3.1.3.5, 3.1.3.91
   CMP + H2O -> Cytidine + Phosphate  (periplasm)
   Genes: k141_417_2 or k141_578_108 or k141_578_11

113. 5'-nucleotidase (dTMP), EC 3.1.3.35, 3.1.3.5, 3.1.3.89
   DTMP + H2O -> Phosphate + Thymidine  (periplasm)
   Genes: k141_417_2 or k141_578_108

114. 5'-nucleotidase (dAMP), EC 3.1.3.5, 3.1.3.89
   DAMP + H2O -> Deoxyadenosine + Phosphate  (periplasm)
   Genes: k141_417_2 or k141_578_108

115. 5'-nucleotidase (AMP), EC 3.1.3.5
   AMP + H2O -> Adenosine + Phosphate  (cytosol)
   Genes: k141_283_3 or k141_293_45 or k141_32_2 or k141_518_81 or k141_558_85 or k141_578_108 or k141_680_16

116. Adenosine deaminase, EC 3.5.4.4
   Adenosine + H2O + H+ -> Inosine + Ammonium  (cytosol)
   Genes: k141_232_29 or k141_693_45

117. Adenosine kinase, EC 2.7.1.20, 2.7.1.74
   Adenosine + ATP -> ADP + AMP + H+  (cytosol)
   Genes: k141_103_36 or k141_578_102 or k141_669_11

118. 5'-nucleotidase (AMP), EC 3.1.3.5
   AMP + H2O -> Adenosine + Phosphate  (periplasm)
   Genes: k141_417_2 or k141_578_108 or k141_578_11

119. 5'-nucleotidase (dGMP), EC 3.1.3.5, 3.1.3.89
   DGMP + H2O -> Deoxyguanosine + Phosphate  (periplasm)
   Genes: k141_417_2 or k141_578_108

120. 5'-nucleotidase (GMP), EC 3.1.3.5
   GMP + H2O -> Guanosine + Phosphate  (periplasm)
   Genes: k141_417_2 or k141_578_108 or k141_578_11

121. Nucleoside-triphosphatase (GTP), EC 3.6.1.15, 3.6.1.5, 3.6.5.1, 3.6.5.2, 3.6.5.3, 3.6.5.4, 3.6.5.5, 3.6.5.6
   GTP + H2O -> GDP + H+ + Phosphate  (cytosol)
   Genes: k141_103_2 or k141_381_2 or k141_518_63 or k141_558_29 or k141_558_38 or k141_687_54 or k141_688_74 or k141_73_4 or (k141_103_2 and k141_244_1 and k141_630_14)

122. Nucleoside-triphosphatase (GTP) (periplasm), EC 3.6.1.15, 3.6.1.5, 3.6.5.1, 3.6.5.2, 3.6.5.3, 3.6.5.4, 3.6.5.5, 3.6.5.6
   GTP + H2O -> GDP + H+ + Phosphate  (periplasm)
   Genes: k141_16_43

123. Nucleoside triphosphate pyrophosphorylase (gtp), EC 3.6.1.-, 3.6.1.8, 3.6.1.9
   GTP + H2O -> GMP + H+ + Diphosphate  (cytosol)
   Genes: k141_551_20 or k141_624_81 or (k141_518_17 and k141_518_18)

124. Nucleoside triphosphate pyrophosphorylase (atp), EC 3.6.1.8, 3.6.1.9
   ATP + H2O -> AMP + H+ + Diphosphate  (cytosol)
   Genes: k141_551_20 or k141_655_105

125. Nucleoside triphosphate tripolyhydrolase
   GTP + H2O -> Guanosine + Inorganic triphosphate  (cytosol)
   Genes: k141_624_140

126. Pyruvate kinase(2), EC 2.7.1.40
   H+ + Phosphoenolpyruvate + UDP -> Pyruvate + UTP  (cytosol)
   Genes: k141_113_53 or k141_650_2

127. Pyruvate kinase(3), EC 2.7.1.40
   GDP + H+ + Phosphoenolpyruvate -> GTP + Pyruvate  (cytosol)
   Genes: k141_113_53 or k141_650_2

128. Ribonucleoside-diphosphate reductase (ADP), EC 1.17.4.1
   ADP + Reduced thioredoxin -> DADP + H2O + Oxidized thioredoxin  (cytosol)
   Genes: k141_232_6 or k141_647_69 or (k141_232_6 and k141_466_56) or (k141_466_56 and k141_466_57) or (k141_466_56 and k141_578_120) or (k141_466_56 and k141_647_69) or (k141_518_17 and k141_518_18) or (k141_232_6 and k141_466_56 and k141_466_57) or (k141_466_56 and k141_466_57 and k141_647_69) or (k141_518_16 and k141_518_17 and k141_518_18)

129. Deoxyadenylate kinase, EC 2.7.4.11, 2.7.4.13, 2.7.4.3
   ATP + DAMP <-> ADP + DADP  (cytosol)
   Genes: k141_578_102

130. Nucleoside-diphosphate kinase (ATP:dADP), EC 2.7.4.6
   ATP + DADP <-> ADP + DATP  (cytosol)
   Genes: k141_232_70 or k141_578_102

131. DATP amine hydrolysis (spontaneous)
   DATP + H2O + H+ -> DITP(4-) + Ammonium  (cytosol)
   Genes: none (spontaneous)

132. Nucleoside-triphosphatase (dITP)
   DITP(4-) + H2O -> DIDP; 2'-deoxyinosine-5'-diphosphate(3-) + H+ + Phosphate  (cytosol)
   Genes: k141_630_14 or k141_688_22

133. Nucleoside triphosphate pyrophosphorylase (ditp), EC 3.6.1.-, 3.6.1.66
   DITP(4-) + H2O -> DIMP C10H12N4O7P + H+ + Diphosphate  (cytosol)
   Genes: k141_551_20 or k141_630_14

134. 5'-nucleotidase (dIMP)
   DIMP C10H12N4O7P + H2O -> Deoxyinosine + Phosphate  (cytosol)
   Genes: k141_283_3 or k141_293_45 or k141_466_111 or k141_518_81

135. Nucleoside triphosphate pyrophosphorylase (datp), EC 3.6.1.19, 3.6.1.9
   DATP + H2O -> DAMP + H+ + Diphosphate  (cytosol)
   Genes: k141_113_42 or k141_551_20

136. 5'-nucleotidase (dAMP), EC 3.1.3.5, 3.1.3.89
   DAMP + H2O -> Deoxyadenosine + Phosphate  (cytosol)
   Genes: k141_283_3 or k141_32_2 or k141_466_111 or k141_518_81 or k141_558_85

137. Deoxyadenosine deaminase, EC 3.5.4.4
   Deoxyadenosine + H2O + H+ -> Deoxyinosine + Ammonium  (cytosol)
   Genes: k141_232_29 or k141_693_45

138. Ribonucleoside-diphosphate reductase (ADP) (glutaredoxin)
   ADP + Glutaredoxin (reduced) -> DADP + Glutaredoxin (oxidized) + H2O  (cytosol)
   Genes: k141_693_77 or (k141_285_128 and k141_518_17 and k141_518_18) or (k141_518_17 and k141_518_18 and k141_655_50) or (k141_518_17 and k141_518_18 and k141_693_77) or (k141_518_17 and k141_518_18 and k141_722_71)

139. Ribonucleoside-diphosphate reductase (GDP), EC 1.17.4.1
   GDP + Reduced thioredoxin -> DGDP + H2O + Oxidized thioredoxin  (cytosol)
   Genes: k141_232_6 or k141_647_69 or (k141_232_6 and k141_466_56) or (k141_466_56 and k141_466_57) or (k141_466_56 and k141_578_120) or (k141_466_56 and k141_647_69) or (k141_518_17 and k141_518_18) or (k141_232_6 and k141_466_56 and k141_466_57) or (k141_466_56 and k141_466_57 and k141_647_69) or (k141_518_16 and k141_518_17 and k141_518_18)

140. Deoxyguanylate kinase (dGMP:ATP), EC 2.7.4.12, 2.7.4.13, 2.7.4.8
   ATP + DGMP <-> ADP + DGDP  (cytosol)
   Genes: k141_285_73

141. Nucleoside-diphosphate kinase (ATP:dGDP), EC 2.7.4.6
   ATP + DGDP <-> ADP + DGTP  (cytosol)
   Genes: k141_232_70 or k141_578_102

142. Nucleoside triphosphate pyrophosphorylase (dgtp), EC 3.6.1.-, 3.6.1.19, 3.6.1.9
   DGTP + H2O -> DGMP + H+ + Diphosphate  (cytosol)
   Genes: k141_551_20 or k141_624_81

143. 5'-nucleotidase (dGMP), EC 3.1.3.5, 3.1.3.89
   DGMP + H2O -> Deoxyguanosine + Phosphate  (cytosol)
   Genes: k141_283_3 or k141_293_45 or k141_32_2 or k141_466_111 or k141_518_81 or k141_558_85

144. Nucleoside triphosphate tripolyhydrolase, EC 3.1.5.1
   DGTP + H2O -> Deoxyguanosine + Inorganic triphosphate  (cytosol)
   Genes: k141_624_140

145. Ribonucleoside-diphosphate reductase (GDP) (glutaredoxin)
   GDP + Glutaredoxin (reduced) -> DGDP + Glutaredoxin (oxidized) + H2O  (cytosol)
   Genes: k141_693_77 or (k141_285_128 and k141_518_17 and k141_518_18) or (k141_518_17 and k141_518_18 and k141_655_50) or (k141_518_17 and k141_518_18 and k141_693_77) or (k141_518_17 and k141_518_18 and k141_722_71)

146. Ribonucleoside-diphosphate reductase (UDP), EC 1.17.4.1
   Reduced thioredoxin + UDP -> DUDP + H2O + Oxidized thioredoxin  (cytosol)
   Genes: k141_232_6 or k141_551_20 or k141_647_69 or (k141_232_6 and k141_466_56) or (k141_466_56 and k141_466_57) or (k141_466_56 and k141_578_120) or (k141_466_56 and k141_647_69) or (k141_518_17 and k141_518_18) or (k141_232_6 and k141_466_56 and k141_466_57) or (k141_466_56 and k141_466_57 and k141_647_69) or (k141_518_16 and k141_518_17 and k141_518_18)

147. Ribonucleoside-diphosphate reductase (UDP) (glutaredoxin)
   Glutaredoxin (reduced) + UDP -> DUDP + Glutaredoxin (oxidized) + H2O  (cytosol)
   Genes: k141_693_77 or (k141_285_128 and k141_518_17 and k141_518_18) or (k141_518_17 and k141_518_18 and k141_655_50) or (k141_518_17 and k141_518_18 and k141_693_77) or (k141_518_17 and k141_518_18 and k141_722_71)

148. Ribonucleoside triphosphate reductase  ATP, EC 1.17.4.2
   ATP + Reduced thioredoxin -> DATP + H2O + Oxidized thioredoxin  (cytosol)
   Genes: k141_558_106 or k141_647_69

149. Ribonucleoside-triphosphate reductase (ATP) (flavodoxin)
   ATP + Flavodoxin (reduced) - obsolete -> DATP + Flavodoxin (oxidized) - obsolete + H2O  (cytosol)
   Genes: (k141_558_106 and k141_680_26) or (k141_558_106 and k141_687_32) or (k141_29_45 and k141_558_105 and k141_558_106 and k141_680_26) or (k141_29_45 and k141_558_105 and k141_558_106 and k141_687_32)

150. Ribonucleoside triphosphate reductase  GTP, EC 1.17.4.2
   GTP + Reduced thioredoxin -> DGTP + H2O + Oxidized thioredoxin  (cytosol)
   Genes: k141_558_106 or k141_647_69

151. Ribonucleoside-triphosphate reductase (GTP) (flavodoxin)
   Flavodoxin (reduced) - obsolete + GTP -> DGTP + Flavodoxin (oxidized) - obsolete + H2O  (cytosol)
   Genes: (k141_558_106 and k141_680_26) or (k141_558_106 and k141_687_32) or (k141_29_45 and k141_558_105 and k141_558_106 and k141_680_26) or (k141_29_45 and k141_558_105 and k141_558_106 and k141_687_32)

Genes: k141_558_85, k141_16_72, k141_578_11, k141_518_81, k141_232_29, k141_693_45, k141_285_55, k141_578_102, k141_285_51, k141_647_47, k141_103_36, k141_669_11, k141_219_24, k141_237_43, k141_624_81, k141_578_97, k141_624_105, k141_653_11, k141_624_34, k141_687_27, k141_815_4, k141_285_124, k141_678_18, k141_524_33, k141_780_27, k141_624_113, k141_655_110, k141_780_26, k141_285_73, k141_16_88, k141_299_3, k141_338_115, k141_416_10, k141_416_11, k141_416_18, k141_562_52, k141_578_13, k141_669_24, k141_669_25, k141_669_32, k141_699_32, k141_780_28, k141_791_29, k141_815_32, k141_722_38, k141_524_36, k141_524_37, k141_338_66, k141_265_2, k141_647_18, k141_688_32, k141_688_34, k141_285_101, k141_466_73, k141_551_20, k141_578_105, k141_285_71, k141_97_18, k141_687_20, k141_663_12, k141_687_12, k141_687_18, k141_687_3, k141_687_4, k141_687_5, k141_687_17, k141_524_52, k141_624_15, k141_680_2, k141_722_4, k141_232_70, k141_650_2, k141_473_8, k141_283_3, k141_466_111, k141_688_43, k141_32_2, k141_578_108, k141_417_2, k141_293_45, k141_680_16, k141_558_29, k141_688_22, k141_630_14, k141_103_2, k141_381_2, k141_518_63, k141_558_38, k141_687_54, k141_688_74, k141_73_4, k141_244_1, k141_16_43, k141_285_98, k141_518_17, k141_518_18, k141_685_64, k141_113_42, k141_655_105, k141_289_26, k141_624_140, k141_237_41, k141_699_31, k141_113_95, k141_16_73, k141_113_53, k141_16_70, k141_16_75, k141_232_6, k141_647_69, k141_466_56, k141_466_57, k141_578_120, k141_518_16, k141_693_77, k141_285_128, k141_655_50, k141_722_71, k141_558_106, k141_680_26, k141_687_32, k141_29_45, k141_558_105, k141_551_63, k141_624_150, k141_232_91, k141_16_74